EMBL GEMs Lactobacillus reuteri DSM 20016: genome-scale metabolic model of Lactobacillus reuteri DSM 20016
Built automatically with CarveMe from the RefSeq genome (Machado et al. 2018, PMID 30192979).

The model has 1105 reactions, 837 metabolites and 439 genes. Metabolites by compartment: cytosol 621, extracellular space 132, periplasm 84.
The model file names no subsystems; reactions are grouped by the subsystem or pathway that their identifiers have in BiGG, VMH, KEGG or MetaCyc, so a group may be only a fragment of its pathway.

Subsystems (reactions, genes):
- Exchange and demand reactions: 134, 0
- Cell Envelope Biosynthesis: 99, 25
- Cofactor and Prosthetic Group Biosynthesis: 92, 58
- Transport: 81, 55
- Nucleotide Salvage Pathway: 70, 38
- Alternate Carbon Metabolism: 57, 44
- Transport, Inner Membrane: 56, 25
- Glycerophospholipid metabolism: 47, 7
- Transport, extracellular: 39, 16
- Transport, Outer Membrane Porin: 32, 0
- Purine and Pyrimidine Biosynthesis: 21, 21
- Methionine Metabolism: 20, 9
- Membrane Lipid Metabolism: 19, 9
- Arginine and proline metabolism: 16, 11
- Glycolysis / Gluconeogenesis: 16, 25
- Inorganic Ion Transport and Metabolism: 16, 5
- Amino acids and related molecules: 12, 7
- Reactions with no subsystem: 12, 8
- Cysteine Metabolism: 11, 8
- Threonine and Lysine Metabolism: 11, 10
- Folate Metabolism: 10, 6
- Pyruvate metabolism: 9, 9
- Nucleotides and nucleic acids: 9, 6
- Membrane Metabolism: 9, 1
- Pentose phosphate pathway: 9, 6
- PHAs Metabolism: 8, 0
- 4 hydroxyphenylacetate catabolism: 7, 3
- Tyrosine, Tryptophan, and Phenylalanine Metabolism: 7, 2
- Oxidative Phosphorylation: 7, 8
- Transport, Outer Membrane: 6, 0
- Alanine and Aspartate Metabolism: 6, 8
- Carbohydrates and related molecules: 6, 5
- Sterol Biosynthesis: 6, 3
- Glycine and Serine Metabolism: 6, 5
- Butanoate metabolism: 5, 2
- Pyrimidine metabolism: 5, 4
- Aromatic Compounds Degradation, Toluene Pathway: 4, 2
- Valine, leucine, and isoleucine metabolism: 4, 1
- Purine metabolism: 4, 2
- Methylglyoxal Metabolism: 4, 5
- Vitamins and Cofactor Biosynthesis: 4, 2
- Anaplerotic Reactions: 4, 4
- 1 2 Propanediol Catabolism: 3, 2
- Nucleotide Metabolism: 3, 3
- Murein Recycling: 3, 1
- Glycerolipid metabolism: 3, 5
- Redox Metabolism: 3, 1
- Sulfur metabolism: 3, 0
- Starch and sucrose metabolism: 3, 3
- Membrane bioenergetics: 3, 4
- Polyprenyl Metabolism: 3, 1
- Fatty Acid Metabolism: 3, 0
- Murein Biosynthesis: 3, 3
- Coenzymes and prosthetic groups: 3, 2
- Propanoate metabolism: 2, 0
- Aromatic Compound degradation: 2, 1
- Folate biosynthesis: 2, 3
- Riboflavin metabolism: 2, 3
- Fructose and mannose metabolism: 2, 2
- Energy Metabolism: 2, 0
- Citric Acid Cycle: 2, 3
- Putative Transporters: 2, 1
- Galactose metabolism: 2, 2
- Glutamate metabolism: 2, 3
- Mannitol Metabolism: 2, 1
- Histidine metabolism: 2, 1
- Biomass and maintenance functions: 2, 3
- Gluconeogenesis: 2, 1
- Respiration: 2, 2
- Glycine, serine, alanine, and threonine metabolism: 2, 1
- Central Metabolism: 1, 1
- Aromatic Compounds Degradation, B Ketoadipate pathway: 1, 0
- Benzoate degradation: 1, 1
- Carbohydrate Metabolism: 1, 1
- Pyruvate Met: 1, 1
- Nucleotides: 1, 1
- Purine metabolism (De novo): 1, 2
- Urea cycle/amino group metabolism: 1, 0
- ARG transport: 1, 2
- Nitrogen metabolism: 1, 1
- Cellulose Metabolism: 1, 0
- Secondary transporters: 1, 0
- Pyrimidine catabolism: 1, 0
- Fatty acid synthesis: 1, 0
- Phosphate and sulfur: 1, 0
- Glycine, serine and threonine metabolism: 1, 0
- One carbon pool by folate: 1, 0
- Glyoxylate and dicarboxylate metabolism: 1, 0
- Glyoxylate Metabolism: 1, 1
- ATP-driven transport: 1, 1
- Wood Ljungadhl Pathway: 1, 0
- Nicotinate and nicotinamide metabolism: 1, 2
- Tyrosine metabolism: 1, 2
- TCA cycle: 1, 2
- Amino Acid Metabolism: 1, 0
- NAD Metabolism: 1, 1
- Raffinose Metabolism: 1, 1
- Pentose and glucuronate interconversions: 1, 0
- Cofactor Metabolism: 1, 0
- Glycogen and sucrose metabolism: 1, 0
- Oxidoreduction of electron transfer metabolites: 1, 0
- FUM transport: 1, 0
- Lipopolysaccharide biosynthesis: 1, 1
- Cofactor and Prosthetic Group Metabolism: 1, 2
- Thiamine metabolism: 1, 0
- Tryptophan metabolism: 1, 2
- Aminosugar metabolism: 1, 2

Biomass reaction Biomass reaction: 0.000215957 10-Formyltetrahydrofolate + 0.497466 L-Alanine + 0.000215957 S-Adenosyl-L-methionine + 0.286451 L-Arginine + 0.233442 L-Asparagine + 0.233442 L-Aspartate + 52.4155 ATP + 0.00504062 Calcium + 0.00504062 Chloride + 0.000557809 Coenzyme A + 9.68419e-05 Co2+ + 0.129292 CTP + 0.000686609 Cu2+ + 0.0886878 L-Cysteine + 0.0253397 DATP + 0.0261638 DCTP + 0.0261638 DGTP + 0.0253397 DTTP + 0.000215957 Flavin adenine dinucleotide oxidized + 0.00650293 Fe2+ + 0.00756142 Fe3+ + 0.254849 L-Glutamine + 0.254849 L-Glutamate + 0.59329 Glycine + 0.208303 GTP + 47.0666 H2O + 0.0917461 L-Histidine + 0.281354 L-Isoleucine + 0.189029 Potassium + 0.436303 L-Leucine + 0.332324 L-Lysine + 0.148832 L-Methionine + 0.00840103 Magnesium + 0.000215957 5,10-Methylenetetrahydrofolate + 0.000669178 Mn2+ + 9.68419e-05 Menaquinol 8 + 0.00177318 Nicotinamide adenine dinucleotide + 0.000432883 Nicotinamide adenine dinucleotide phosphate + 0.179414 L-Phenylalanine + 0.214074 L-Proline + 0.000215957 Pyridoxal 5'-phosphate + 0.000215957 Riboflavin + 0.208977 L-Serine + 0.004201 Sulfate + 0.000215957 5,6,7,8-Tetrahydrofolate + 0.000215957 Thiamine diphosphate + 0.245675 L-Threonine + 0.0550478 L-Tryptophan + 0.133541 L-Tyrosine + 0.0968419 Undecaprenyl-diphospho-N-acetylmuramoyl-(N-acetylglucosamine)-L-ala-D-glu-meso-2,6-diaminopimeloyl-D-ala-D-ala + 0.139553 UTP + 0.409798 L-Valine + 0.000330231 Zinc => 52.2462 ADP + 52.2462 H+ + 52.242 Phosphate + 0.749462 Diphosphate